A KEGG organism pathway
Organism: Bacillus thuringiensis serovar konkukian 97-27 (Prokaryotes > Bacteria > Bacilli > Bacillus)
Projected from a reference pathway through KEGG orthologs, so not all of it need apply to this organism.

Reaction sequence 1:
1. Nitrate => Nitrite. Nitrite + Acceptor + H2O <=> Nitrate + Reduced acceptor (R00798, EC 1.7.99.-). Catalysed by nitrate reductase / nitrite oxidoreductase, alpha subunit: narG (BT9727_1954); nitrate reductase / nitrite oxidoreductase, beta subunit: narH (BT9727_1955); nitrate reductase gamma subunit: narI (BT9727_1957).
2. Nitrite => Ammonia. Ammonia + 2 H2O + 6 Oxidized ferredoxin <=> Nitrite + 6 Reduced ferredoxin + 6 H+ (R00790, EC 1.7.7.1). Catalysed by ferredoxin-nitrite reductase: nirA (BT9727_1306). Alternatively: Ammonia + 3 NAD+ + 2 H2O <=> Nitrite + 3 NADH + 3 H+ (R00787, EC 1.7.1.4). Catalysed by nitrite reductase [NAD(P)H] small subunit: nasE (BT9727_1969); nitrite reductase [NAD(P)H] large subunit: nirB (BT9727_1970). Alternatively: Ammonia + 3 NADP+ + 2 H2O <=> Nitrite + 3 NADPH + 3 H+ (R00789, EC 1.7.1.4). Catalysed by nitrite reductase [NAD(P)H] small subunit: nasE; nitrite reductase [NAD(P)H] large subunit: nirB.

Further reactions:
  Nitrate => Nitrite. Nitrate + Hydroquinone <=> Nitrite + Quinone + H2O (R09497, EC 1.7.5.1). Catalysed by nitrate reductase / nitrite oxidoreductase, alpha subunit: narG; nitrate reductase / nitrite oxidoreductase, beta subunit: narH; nitrate reductase gamma subunit: narI.

Name of this pathway: Nitrogen cycle - Bacillus thuringiensis serovar konkukian 97-27
KEGG pathway btk01310
Class: Pathway map
